# Cardiolipin Biosynthesis CL(18:0/18:1(11Z)/22:5(4Z,7Z,10Z,13Z,16Z)/18:0) (SMP0078336, PW079352)

Organism: Bos taurus
Category: Metabolic

## Summary
Cardiolipin (CL) is an important component of the inner mitochondrial membrane where it constitutes about 20% of the total lipid composition. It is essential for the optimal function of numerous enzymes that are involved in mitochondrial energy metabolism. (Wikipedia) Cardiolipin biosynthesis occurs mainly in the mitochondria, but there also exists an alternative synthesis route for CDP-diacylglycerol that takes place in the endoplasmic reticulum. This second route may supplement this pathway. All membrane-localized enzymes are coloured dark green in the image. First, dihydroxyacetone phosphate (or glycerone phosphate) from glycolysis is used by the cytosolic enzyme glycerol-3-phosphate dehydrogenase [NAD(+)] to synthesize sn-glycerol 3-phosphate. Second, the mitochondrial outer membrane enzyme glycerol-3-phosphate acyltransferase esterifies an acyl-group to the sn-1 position of sn-glycerol 3-phosphate to form 1-acyl-sn-glycerol 3-phosphate (lysophosphatidic acid or LPA). Third, the enzyme 1-acyl-sn-glycerol-3-phosphate acyltransferase converts LPA into phosphatidic acid (PA or 1,2-diacyl-sn-glycerol 3-phosphate) by esterifying an acyl-group to the sn-2 position of the glycerol backbone. PA is then transferred to the inner mitochondrial membrane to continue cardiolipin synthesis. Fourth, magnesium-dependent phosphatidate cytidylyltransferase catalyzes the conversion of PA into CDP-diacylglycerol. Fifth, CDP-diacylglycerol--glycerol-3-phosphate 3-phosphatidyltransferase synthesizes phosphatidylglycerophosphate (PGP). Sixth, phosphatidylglycerophosphatase and protein-tyrosine phosphatase dephosphorylates PGP to form phosphatidylglycerol (PG). Last, cardiolipin synthase catalyzes the synthesis of cardiolipin by transferring a phosphatidyl group from a second CDP-diacylglycerol to PG. It requires a divalent metal cation cofactor.

## Reactions
1. NADH + Dihydroxyacetone phosphate + Hydrogen Ion => NAD + Glycerol 3-phosphate; catalysed by Glycerol-3-phosphate dehydrogenase [NAD(+)], cytoplasmic (GPD1)
2. Stearoyl-CoA + Glycerol 3-phosphate => Coenzyme A + LPA(18:0/0:0); catalysed by Dihydroxyacetone phosphate acyltransferase (GNPAT)
3. LPA(18:0/0:0) + cis-Vaccenoyl-CoA => Coenzyme A + PA(18:0/18:1(11Z)); catalysed by 1-acyl-sn-glycerol-3-phosphate acyltransferase delta (AGPAT4)
4. Transport: PA(18:0/18:1(11Z)) [Mitochondrial Outer Membrane] => PA(18:0/18:1(11Z)) [Mitochondrial Inner Membrane]
5. Cytidine triphosphate + PA(18:0/18:1(11Z)) => CDP-DG(18:0/18:1(11Z)) + Pyrophosphate; catalysed by Phosphatidate cytidylyltransferase 2 (CDS2); EC 2.7.7.41
6. CDP-DG(18:0/18:1(11Z)) + Glycerol 3-phosphate => Cytidine monophosphate + PGP(18:0/18:1(11Z)); catalysed by CDP-diacylglycerol--glycerol-3-phosphate 3-phosphatidyltransferase, mitochondrial (PGS1); EC 2.7.8.5
7. Water + PGP(18:0/18:1(11Z)) => PG(18:0/18:1(11Z)) + Phosphate; catalysed by Protein tyrosine phosphatase, mitochondrial 1 (PTPMT1)
8. CDP-DG(22:5(4Z,7Z,10Z,13Z,16Z)/18:0) + PG(18:0/18:1(11Z)) => Cytidine monophosphate + CL(18:0/18:1(11Z)/22:5(4Z,7Z,10Z,13Z,16Z)/18:0); catalysed by CRLS1 protein (CRLS1)

## Linked pathways
Glycolysis via Dihydroxyacetone phosphate

## Proteins
Glycerol-3-phosphate dehydrogenase [NAD(+)], cytoplasmic (GPD1, Q5EA88); Phosphatidate cytidylyltransferase 2 (CDS2, A0JNC1); Dihydroxyacetone phosphate acyltransferase (GNPAT, A4IF87); CDP-diacylglycerol--glycerol-3-phosphate 3-phosphatidyltransferase, mitochondrial (PGS1, Q2KJ28); CRLS1 protein (CRLS1, A5PJS7); Protein tyrosine phosphatase, mitochondrial 1 (PTPMT1, Q2NKZ7); 1-acyl-sn-glycerol-3-phosphate acyltransferase delta (AGPAT4, Q5E9R2)

## Metabolites
CDP-DG(18:0/18:1(11Z)); CDP-DG(22:5(4Z,7Z,10Z,13Z,16Z)/18:0); CL(18:0/18:1(11Z)/22:5(4Z,7Z,10Z,13Z,16Z)/18:0); Coenzyme A; Cytidine monophosphate; Cytidine triphosphate; Dihydroxyacetone phosphate; Glycerol 3-phosphate; Hydrogen Ion; LPA(18:0/0:0); NAD; NADH; PA(18:0/18:1(11Z)); PG(18:0/18:1(11Z)); PGP(18:0/18:1(11Z)); Phosphate; Pyrophosphate; Stearoyl-CoA; Water; cis-Vaccenoyl-CoA